One subsystem of AGORA2 Acinetobacter baumannii NIPH 528, a genome-scale metabolic model of Acinetobacter baumannii NIPH 528, version 2.01: 13 reactions and 13 genes.

1. 5aizc decarboxylase, EC 4.1.1.21
   5-amino-1-(5-phospho-D-ribosyl)imidazole-4-carboxylate + H+ → 5-amino-1-(5-phospho-D-ribosyl)imidazole + CO2  (cytosol)
   Genes: (F916_RS04255 and F916_RS04250) or F916_RS04255 or F916_RS04250

2. Adenosine Deaminase, EC 3.5.4.4
   Adenosine + H2O + H+ → Inosine + Ammonium  (cytosol)
   Genes: F916_RS07520 or F916_RS10145

3. Purine-Nucleoside Phosphorylase (Inosine), EC 2.4.2.1, 2.4.2.15
   Inosine + phosphate ⇌ Hypoxanthine + alpha-D-Ribose 1-phosphate  (cytosol)
   Genes: F916_RS21735

4. Purine-Nucleoside Phosphorylase (Deoxyinosine), EC 2.4.2.1, 2.4.2.4
   Deoxyinosine + phosphate ⇌ 2-Deoxy-D-ribose 1-phosphate + Hypoxanthine  (cytosol)
   Genes: F916_RS21735

5. Purine-Nucleoside Phosphorylase (Deoxyadenosine), EC 2.4.2.1
   2-deoxyadenosine + phosphate ⇌ 2-Deoxy-D-ribose 1-phosphate + Adenine  (cytosol)
   Genes: F916_RS21735

6. Purine-Nucleoside Phosphorylase (Deoxyguanosine), EC 2.4.2.1, 2.4.2.4
   Deoxyguanosine + phosphate ⇌ 2-Deoxy-D-ribose 1-phosphate + Guanine  (cytosol)
   Genes: F916_RS21735

7. Guanine Deaminase, EC 3.5.4.3
   Guanine + H2O + H+ → Ammonium + Xanthine  (cytosol)
   Genes: F916_RS04200

8. xanthine phosphoribosyltransferase, EC 2.4.2.22, 2.4.2.8
   5-Phospho-alpha-D-ribose 1-diphosphate + Xanthine → Diphosphate + Xanthosine 5-phosphate  (cytosol)
   Genes: F916_RS04190 or F916_RS19815

9. Xanthine:NAD+ Oxidoreductase, EC 1.17.1.4
   H2O + NAD+ + Xanthine → H+ + NADH + Urate  (cytosol)
   Genes: F916_RS16540 and F916_RS16535 and F916_RS16540

10. Purine-Nucleoside Phosphorylase (Guanosine), EC 2.4.2.1, 2.4.2.15
   Guanosine + phosphate ⇌ Guanine + alpha-D-Ribose 1-phosphate  (cytosol)
   Genes: F916_RS21735

11. Allantoate amidinohydrolase, EC 3.5.3.4
   allantoate + H2O ⇌ (-)-Ureidoglycolate + Urea  (cytosol)
   Genes: F916_RS21435

12. (S)(+)-Allantoin racemase
   Allantoin ⇌ (R)-Allantoin  (cytosol)
   Genes: F916_RS11730

13. 5-Nucleotidase (IMP), EC 3.1.3.5, 3.1.3.99
   H2O + IMP → Inosine + phosphate  (cytosol)
   Genes: F916_RS13265

Genes: F916_RS04255, F916_RS04250, F916_RS07520, F916_RS10145, F916_RS21435, F916_RS11730, F916_RS04200, F916_RS13265, F916_RS21735, F916_RS04190, F916_RS19815, F916_RS16540, F916_RS16535

Subsystem: Purine catabolism